One subsystem of Results_151012_ethanol_0.25_iMM904_NADcorrected_1127_FTHFLm (tlawrence3/Tasmanian-Devil), a genome-scale metabolic model of Saccharomyces cerevisiae S288C: 9 reactions and 56 genes.
The model file names no subsystems; reactions are grouped by the subsystem or pathway that their identifiers have in BiGG, VMH, KEGG or MetaCyc, so a group may be only a fragment of its pathway.

reaction | equation | compartment | EC | gene rule | PMID
ATP synthase  mitochondrial | ADP [mitochondrion] + 3 H [cytosol] + Phosphate [mitochondrion] → ATP [mitochondrion] + H2O [mitochondrion] + 2 H [mitochondrion] | several | 3.6.3.14 | (ATP8 and ATP6 and OLI1 and ATP1 and ATP3 and ATP16 and INH1 and ATP5 and ATP17 and ATP2 and ATP7 and ATP14 and ATP18 and ATP4 and ATP15) or (ATP8 and ATP6 and OLI1 and ATP1 and ATP3 and ATP16 and INH1 and ATP5 and TIM11 and ATP17 and ATP2 and ATP7 and ATP14 and ATP18 and ATP19 and ATP4 and ATP15 and ATP20) | -
Formate  dehydrogenase  cytosolicmitochondrial | Formate [cytosol] + H [cytosol] + Ubiquinone_6 [mitochondrion] → CO2 [cytosol] + Ubiquinol_6 [mitochondrion] | several | 1.2.2.1 | - | -
Fumarate reductase | Flavin adenine dinucleotide reduced + Fumarate → Flavin adenine dinucleotide oxidized + Succinate | mitochondrion | 1.3.5.1 | OSM1 | -
NADH dehydrogenase  mitochondrial | H + Nicotinamide adenine dinucleotide reduced + Ubiquinone_6 → Nicotinamide adenine dinucleotide + Ubiquinol_6 | mitochondrion | 1.6.99.3 | NDI1 or ACP1 | -
Inorganic diphosphatase | H2O + Diphosphate → H + 2 Phosphate | mitochondrion | 3.6.1.1 | PPA2 | -
Succinate dehydrogenase  ubiquinone 6   mitochondrial | Flavin adenine dinucleotide reduced + Ubiquinone_6 ⇌ Flavin adenine dinucleotide oxidized + Ubiquinol_6 | mitochondrion | 1.3.5.1 | (SDH4 and SDH3 and SDH1 and SDH2) or (SDH3 and SDH1 and SDH2 and SHH4) or (SDH4 and SDH1 and SDH2 and SHH3) or (SDH4 and SDH9 and SDH3 and SDH2) | -
Thioredoxin reductase (NADPH) | H + Nicotinamide adenine dinucleotide phosphate reduced + Oxidized_thioredoxin → Nicotinamide adenine dinucleotide phosphate + Reduced_thioredoxin | cytosol | 1.6.4.5, 1.8.1.9 | (TRR1 and TRR1) or TRX1 or (TRR1 and TRX2) | -
Cytochrome c oxidase  mitochondrial | 4 Ferrocytochrome_c [mitochondrion] + 6 H [mitochondrion] + O2 [mitochondrion] → 4 Ferricytochrome_c [mitochondrion] + 2 H2O [mitochondrion] + 6 H [cytosol] | several | - | ((COX1 and COX2 and COX3 and COX9 and COX4 and COX13 and COX6 and COX12 and COX8 and COX7 and COX5A) and CYC7) or ((COX1 and COX2 and COX3 and COX9 and COX4 and COX13 and COX6 and COX12 and COX8 and COX7 and COX5A) and CYC1) or ((COX1 and COX2 and COX3 and COX9 and COX4 and COX13 and COX6 and COX5B and COX12 and COX8 and COX7) and CYC1) or ((COX1 and COX2 and COX3 and COX9 and COX4 and COX13 and COX6 and COX5B and COX12 and COX8 and COX7) and CYC7) | -
Ubiquinol 6 cytochrome c reductase | 2 Ferricytochrome_c [mitochondrion] + 1.5 H [mitochondrion] + Ubiquinol_6 [mitochondrion] → 2 Ferrocytochrome_c [mitochondrion] + 1.5 H [cytosol] + Ubiquinone_6 [mitochondrion] | several | - | ((COB and COR1 and QCR7 and RIP1 and QCR6 and QCR9 and QCR10 and QCR8 and CYT1 and QCR2) and CYC7) or ((COB and COR1 and QCR7 and RIP1 and QCR6 and QCR9 and QCR10 and QCR8 and CYT1 and QCR2) and CYC1) | -

Genes: ATP8, ATP6, OLI1, ATP1, ATP3, ATP16, INH1, ATP5, ATP17, ATP2, ATP7, ATP14, ATP18, ATP4, ATP15, TIM11, ATP19, ATP20, COX1, COX2, COX3, COX9, COX4, COX13, COX6, COX12, COX8, COX7, COX5A, CYC7, CYC1, COX5B, COB, COR1, QCR7, RIP1, QCR6, QCR9, QCR10, QCR8, CYT1, QCR2, OSM1, NDI1, ACP1, PPA2, SDH4, SDH3, SDH1, SDH2, SHH4, SHH3, SDH9, TRR1, TRX1, TRX2

Subsystem: Oxidative Phosphorylation